A KEGG organism pathway
Organism: Aeromonas veronii B565 (Prokaryotes > Bacteria > other Gammaproteobacteria > Aeromonas) (part 5 of 9)
The steps and any description are KEGG's general ones. This genome's genes are matched to them by orthology.

Reaction sequence 68
2) Acetyl phosphate <=> Acetate. ATP + Acetate <=> ADP + Acetyl phosphate (R00315, EC 2.7.2.1). Catalysed by acetate kinase: B565_0712, B565_3347.

Reaction sequence 69
1) Starch <=> D-Glucose 1-phosphate. Starch + Orthophosphate <=> Amylose + D-Glucose 1-phosphate (R02111, EC 2.4.1.1). Catalysed by glycogen phosphorylase: B565_1652; 4-alpha-glucanotransferase: B565_0626; pullulanase: B565_3537.
2) D-Glucose 1-phosphate <=> D-Glucose 6-phosphate (R08639, EC 5.4.2.2). Catalysed by phosphoglucomutase: B565_2659.

Reaction sequence 70
1) L-Proline <=> (S)-1-Pyrroline-5-carboxylate. L-Proline + Quinone <=> (S)-1-Pyrroline-5-carboxylate + Hydroquinone (R01253, EC 1.5.5.2). Catalysed by RHH-type transcriptional regulator, proline utilization regulon repressor / proline dehydrogenase / delta 1-pyrroline-5-carboxylate dehydrogenase: B565_0755.
2) (S)-1-Pyrroline-5-carboxylate <=> L-Glutamate 5-semialdehyde. L-Glutamate 5-semialdehyde <=> (S)-1-Pyrroline-5-carboxylate + H2O (R03314). Non-enzymatic.
3) L-Glutamate 5-semialdehyde <=> L-Glutamate. L-Glutamate 5-semialdehyde + NADP+ + H2O <=> L-Glutamate + NADPH + H+ (R13148, EC 1.2.1.88). Catalysed by RHH-type transcriptional regulator, proline utilization regulon repressor / proline dehydrogenase / delta 1-pyrroline-5-carboxylate dehydrogenase: B565_0755.

Reaction sequence 71
1) UDP-glucose <=> UDP-glucuronate. UDP-glucose + H2O + 2 NAD+ <=> UDP-glucuronate + 2 NADH + 2 H+ (R00286, EC 1.1.1.22). Catalysed by UDPglucose 6-dehydrogenase: B565_1532, B565_3267.
2) UDP-glucuronate <=> UDP-D-galacturonate (R01385, EC 5.1.3.6). Catalysed by UDP-glucuronate 4-epimerase: B565_3268.

Reaction sequence 72 (genes listed for only part of it)
1) CO2 + D-Ribulose 1,5-bisphosphate <=> 3-Phospho-D-glycerate. Reaction R00024. No gene is listed for this step.
2) 3-Phospho-D-glycerate <=> 3-Phospho-D-glyceroyl phosphate. Reaction R01512 (B565_0760), as in step 7 of reaction sequence 7.
3) 3-Phospho-D-glyceroyl phosphate <=> D-Glyceraldehyde 3-phosphate. Reaction R01061 (B565_0627, B565_0887), as in step 6 of reaction sequence 7.
4) D-Glyceraldehyde 3-phosphate <=> Glycerone phosphate. Reaction R01015 (B565_1834), as in step 5 of reaction sequence 7.
5) D-Glyceraldehyde 3-phosphate + Glycerone phosphate <=> D-Fructose 1,6-bisphosphate. Reaction R01068 (B565_0761), as in step 4 of reaction sequence 7.
6) D-Fructose 1,6-bisphosphate <=> D-Fructose 6-phosphate. Reaction R00762 (B565_0273, B565_2227), as in step 8 of reaction sequence 19.
7) D-Fructose 6-phosphate + D-Glyceraldehyde 3-phosphate <=> D-Erythrose 4-phosphate + D-Xylulose 5-phosphate. Reaction R01067 (B565_3022), as in step 1 of reaction sequence 37.
8) D-Erythrose 4-phosphate + Glycerone phosphate <=> Sedoheptulose 1,7-bisphosphate. Sedoheptulose 1,7-bisphosphate <=> Glycerone phosphate + D-Erythrose 4-phosphate (R01829, EC 4.1.2.13). Catalysed by fructose-bisphosphate aldolase, class II: B565_0761.
9) From the product of step 7: D-Erythrose 4-phosphate + D-Fructose 6-phosphate <=> Sedoheptulose 7-phosphate + D-Glyceraldehyde 3-phosphate. Reaction R08575 (B565_3037), as in step 2 of reaction sequence 37.
10) From the product of step 8: Sedoheptulose 1,7-bisphosphate <=> Sedoheptulose 7-phosphate. Reaction R01845. No gene is listed for this step.
11) Sedoheptulose 7-phosphate + D-Glyceraldehyde 3-phosphate <=> D-Ribose 5-phosphate + D-Xylulose 5-phosphate. Reaction R01641 (B565_3022), as in step 3 of reaction sequence 37.
12) D-Ribose 5-phosphate <=> D-Ribulose 5-phosphate. Reaction R01056 (B565_1407), as in step 5 of reaction sequence 37.
13) From the product of step 11: D-Xylulose 5-phosphate <=> D-Ribulose 5-phosphate. Reaction R01529 (B565_0974), as in step 4 of reaction sequence 37.
14) D-Ribulose 5-phosphate <=> D-Ribulose 1,5-bisphosphate. ATP + D-Ribulose 5-phosphate <=> ADP + D-Ribulose 1,5-bisphosphate (R01523, EC 2.7.1.19). Catalysed by phosphoribulokinase: B565_0821.

Reaction sequence 73 (genes listed for only part of it)
1) Acetyl-CoA <=> Pyruvate. Reaction R01196 (B565_0986, B565_2688), as in the alternative to steps 1-3 of reaction sequence 53. Alternatively: Reaction R10866 (B565_0986, B565_2688), as in the alternative to steps 1-3 of reaction sequence 53.
2) Pyruvate <=> Phosphoenolpyruvate. ATP + Pyruvate + H2O <=> AMP + Phosphoenolpyruvate + Orthophosphate (R00199, EC 2.7.9.2). Catalysed by pyruvate, water dikinase: B565_1486.
3) Phosphoenolpyruvate <=> Oxaloacetate. Orthophosphate + Oxaloacetate <=> H2O + Phosphoenolpyruvate + CO2 (R00345, EC 4.1.1.31). Catalysed by phosphoenolpyruvate carboxylase: B565_0391.
4) Oxaloacetate <=> (S)-Malate. Reaction R00342 (B565_3497), as in step 10 of reaction sequence 4.
5) (S)-Malate <=> Fumarate. Reaction R01082 (B565_2027), as in step 9 of reaction sequence 4.
6) Fumarate <=> Succinate. Reaction R02164 (B565_1673, B565_1674, B565_1671, B565_1672, B565_0951, B565_0950, B565_0949, B565_0948), as in step 8 of reaction sequence 4.
7) Succinate <=> Succinyl-CoA. Reaction R00405 (B565_1678, B565_1677), as in step 7 of reaction sequence 4.
8) Succinyl-CoA <=> 2-Oxoglutarate. Reaction R01197. No gene is listed for this step.
9) 2-Oxoglutarate <=> Isocitrate. Reaction R00267 (B565_1369), as in step 3 of reaction sequence 4.
10) Isocitrate <=> cis-Aconitate. Reaction R01900 (B565_0370), as in step 2 of reaction sequence 4.
11) cis-Aconitate <=> Citrate. Reaction R01325 (B565_0370), as in step 2 of reaction sequence 4.
12) Citrate <=> (3S)-Citryl-CoA. Reaction R01322. No gene is listed for this step.
13) (3S)-Citryl-CoA <=> Oxaloacetate + Acetyl-CoA. Reaction R00354. No gene is listed for this step.

Reaction sequence 74 (genes listed for only part of it)
1) D-Glyceraldehyde 3-phosphate + Pyruvate <=> 1-Deoxy-D-xylulose 5-phosphate. Pyruvate + D-Glyceraldehyde 3-phosphate <=> 1-Deoxy-D-xylulose 5-phosphate + CO2 (R05636, EC 2.2.1.7). Catalysed by 1-deoxy-D-xylulose-5-phosphate synthase: B565_3204.
2) 1-Deoxy-D-xylulose 5-phosphate <=> 2-C-Methyl-D-erythritol 4-phosphate. 2-C-Methyl-D-erythritol 4-phosphate + NADP+ <=> 1-Deoxy-D-xylulose 5-phosphate + NADPH + H+ (R05688, EC 1.1.1.267). Catalysed by 1-deoxy-D-xylulose-5-phosphate reductoisomerase: B565_3049.
3) 2-C-Methyl-D-erythritol 4-phosphate <=> 4-(Cytidine 5'-diphospho)-2-C-methyl-D-erythritol. 2-C-Methyl-D-erythritol 4-phosphate + CTP <=> 4-(Cytidine 5'-diphospho)-2-C-methyl-D-erythritol + Diphosphate (R05633, EC 2.7.7.60). Catalysed by 2-C-methyl-D-erythritol 4-phosphate cytidylyltransferase: B565_0718.
4) 4-(Cytidine 5'-diphospho)-2-C-methyl-D-erythritol <=> 2-Phospho-4-(cytidine 5'-diphospho)-2-C-methyl-D-erythritol. 4-(Cytidine 5'-diphospho)-2-C-methyl-D-erythritol + ATP <=> 2-Phospho-4-(cytidine 5'-diphospho)-2-C-methyl-D-erythritol + ADP (R05634, EC 2.7.1.148). Catalysed by 4-diphosphocytidyl-2-C-methyl-D-erythritol kinase: B565_0999.
5) 2-Phospho-4-(cytidine 5'-diphospho)-2-C-methyl-D-erythritol <=> 2-C-Methyl-D-erythritol 2,4-cyclodiphosphate. 2-Phospho-4-(cytidine 5'-diphospho)-2-C-methyl-D-erythritol <=> 2-C-Methyl-D-erythritol 2,4-cyclodiphosphate + CMP (R05637, EC 4.6.1.12). Catalysed by 2-C-methyl-D-erythritol 2,4-cyclodiphosphate synthase: B565_0719.
6) 2-C-Methyl-D-erythritol 2,4-cyclodiphosphate <=> 1-Hydroxy-2-methyl-2-butenyl 4-diphosphate. 2-C-Methyl-D-erythritol 2,4-cyclodiphosphate + 2 Reduced ferredoxin <=> 1-Hydroxy-2-methyl-2-butenyl 4-diphosphate + H2O + 2 Oxidized ferredoxin (R08689, EC 1.17.7.1). Catalysed by (E)-4-hydroxy-3-methylbut-2-enyl-diphosphate synthase: B565_2368. Alternatively: 1-Hydroxy-2-methyl-2-butenyl 4-diphosphate + H2O + Oxidized flavodoxin <=> 2-C-Methyl-D-erythritol 2,4-cyclodiphosphate + Reduced flavodoxin (R10859, EC 1.17.7.3). Catalysed by (E)-4-hydroxy-3-methylbut-2-enyl-diphosphate synthase: B565_2368.
7) 1-Hydroxy-2-methyl-2-butenyl 4-diphosphate <=> Isopentenyl diphosphate. 1-Hydroxy-2-methyl-2-butenyl 4-diphosphate + 2 Reduced ferredoxin + 2 H+ <=> Isopentenyl diphosphate + 2 Oxidized ferredoxin + H2O (R05884, EC 1.17.7.4). Catalysed by 4-hydroxy-3-methylbut-2-en-1-yl diphosphate reductase: B565_3470.
8) Isopentenyl diphosphate <=> Dimethylallyl diphosphate. Reaction R01123. No gene is listed for this step.

Reaction sequence 75 (genes listed for only part of it)
1) Malonyl-[acyl-carrier protein] <=> Malonyl-[acp] methyl ester. S-Adenosyl-L-methionine + Malonyl-[acyl-carrier protein] <=> S-Adenosyl-L-homocysteine + Malonyl-[acp] methyl ester (R09543, EC 2.1.1.197). Catalysed by malonyl-CoA O-methyltransferase: B565_2695.
2) Malonyl-[acp] methyl ester <=> 3-Ketoglutaryl-[acp] methyl ester. Malonyl-[acp] methyl ester + Malonyl-[acyl-carrier protein] <=> 3-Ketoglutaryl-[acp] methyl ester + CO2 + Acyl-carrier protein (R10115, EC 2.3.1.179, 2.3.1.41). Catalysed by 3-oxoacyl-[acyl-carrier-protein] synthase I: B565_1741; 3-oxoacyl-[acyl-carrier-protein] synthase II: B565_1996.
3) 3-Ketoglutaryl-[acp] methyl ester <=> 3-Hydroxyglutaryl-[acp] methyl ester. 3-Ketoglutaryl-[acp] methyl ester + NADPH + H+ <=> 3-Hydroxyglutaryl-[acp] methyl ester + NADP+ (R10116, EC 1.1.1.100). Catalysed by 3-oxoacyl-[acyl-carrier protein] reductase: B565_1998, B565_2179.
4) 3-Hydroxyglutaryl-[acp] methyl ester <=> Enoylglutaryl-[acp] methyl ester. 3-Hydroxyglutaryl-[acp] methyl ester <=> Enoylglutaryl-[acp] methyl ester + H2O (R10117, EC 4.2.1.59). Catalysed by 3-hydroxyacyl-[acyl-carrier-protein] dehydratase: B565_3044.
5) Enoylglutaryl-[acp] methyl ester <=> Glutaryl-[acp] methyl ester. Reaction R10118. No gene is listed for this step.
6) Glutaryl-[acp] methyl ester <=> 3-Ketopimeloyl-[acp] methyl ester. Glutaryl-[acp] methyl ester + Malonyl-[acyl-carrier protein] <=> 3-Ketopimeloyl-[acp] methyl ester + CO2 + Acyl-carrier protein (R10119, EC 2.3.1.179, 2.3.1.41). Catalysed by 3-oxoacyl-[acyl-carrier-protein] synthase I: B565_1741; 3-oxoacyl-[acyl-carrier-protein] synthase II: B565_1996.
7) 3-Ketopimeloyl-[acp] methyl ester <=> 3-Hydroxypimeloyl-[acp] methyl ester. 3-Ketopimeloyl-[acp] methyl ester + NADPH + H+ <=> 3-Hydroxypimeloyl-[acp] methyl ester + NADP+ (R10120, EC 1.1.1.100). Catalysed by 3-oxoacyl-[acyl-carrier protein] reductase: B565_1998, B565_2179.
8) 3-Hydroxypimeloyl-[acp] methyl ester <=> Enoylpimeloyl-[acp] methyl ester. 3-Hydroxypimeloyl-[acp] methyl ester <=> Enoylpimeloyl-[acp] methyl ester + H2O (R10121, EC 4.2.1.59). Catalysed by 3-hydroxyacyl-[acyl-carrier-protein] dehydratase: B565_3044.
9) Enoylpimeloyl-[acp] methyl ester <=> Pimeloyl-[acyl-carrier protein] methyl ester. Reaction R10122. No gene is listed for this step.
10) Pimeloyl-[acyl-carrier protein] methyl ester <=> Pimeloyl-[acyl-carrier protein]. Pimeloyl-[acyl-carrier protein] methyl ester + H2O <=> Pimeloyl-[acyl-carrier protein] + Methanol (R09725, EC 3.1.1.85). Catalysed by pimeloyl-[acyl-carrier protein] methyl ester esterase: B565_0173.

Reaction sequence 76 (genes listed for only part of it)
1) GTP <=> Formamidopyrimidine nucleoside triphosphate. Reaction R00428 (B565_1222), as in step 1 of reaction sequence 3.
2) Formamidopyrimidine nucleoside triphosphate <=> 2,5-Diaminopyrimidine nucleoside triphosphate. Reaction R05046 (B565_1222), as in step 2 of reaction sequence 3.
3) 2,5-Diaminopyrimidine nucleoside triphosphate <=> 2,5-Diamino-6-(5'-triphosphoryl-3',4'-trihydroxy-2'-oxopentyl)-amino-4-oxopyrimidine. Reaction R05048 (B565_1222), as in step 3 of reaction sequence 3.
4) 2,5-Diamino-6-(5'-triphosphoryl-3',4'-trihydroxy-2'-oxopentyl)-amino-4-oxopyrimidine <=> 7,8-Dihydroneopterin 3'-triphosphate. Reaction R04639 (B565_1222), as in step 4 of reaction sequence 3.
5) 7,8-Dihydroneopterin 3'-triphosphate <=> 6-Carboxy-5,6,7,8-tetrahydropterin. Reaction R09959. No gene is listed for this step.
6) 6-Carboxy-5,6,7,8-tetrahydropterin <=> 7-Carboxy-7-carbaguanine. 6-Carboxy-5,6,7,8-tetrahydropterin <=> 7-Carboxy-7-carbaguanine + Ammonia (R10002, EC 4.3.99.3). Catalysed by 7-carboxy-7-deazaguanine synthase: B565_2302.
7) 7-Carboxy-7-carbaguanine <=> 7-Cyano-7-carbaguanine. 2 ATP + Ammonia + 7-Carboxy-7-carbaguanine <=> 2 AMP + 2 Diphosphate + 7-Cyano-7-carbaguanine (R09978, EC 6.3.4.20). Catalysed by 7-cyano-7-deazaguanine synthase: B565_2303, B565_3135.
8) 7-Cyano-7-carbaguanine <=> 7-Aminomethyl-7-carbaguanine. 7-Aminomethyl-7-carbaguanine + 2 NADP+ <=> 7-Cyano-7-carbaguanine + 2 NADPH + 2 H+ (R07605, EC 1.7.1.13). Catalysed by 7-cyano-7-deazaguanine reductase: B565_3072.

Reaction sequence 77 (genes listed for only part of it)
1) Glycine <=> L-Serine. Reaction R00945 (B565_3225), as in step 1 of reaction sequence 44.
2) L-Serine <=> Hydroxypyruvate. Reaction R00588. No gene is listed for this step.
3) Hydroxypyruvate <=> D-Glycerate. D-Glycerate + NAD+ <=> Hydroxypyruvate + NADH + H+ (R01388, EC 1.1.1.29). Catalysed by glycerate dehydrogenase: B565_0926.
4) D-Glycerate <=> 2-Phospho-D-glycerate. D-Glycerate + ATP <=> 2-Phospho-D-glycerate + ADP (R08572, EC 2.7.1.165). Catalysed by glycerate 2-kinase: B565_3523.
5) 2-Phospho-D-glycerate <=> Phosphoenolpyruvate. Reaction R00658 (B565_0690), as in step 9 of reaction sequence 7.
6) Phosphoenolpyruvate <=> Oxaloacetate. Reaction R00345 (B565_0391), as in step 3 of reaction sequence 73.
7) Oxaloacetate <=> (S)-Malate. Reaction R00342 (B565_3497), as in step 10 of reaction sequence 4.
8) (S)-Malate <=> L-Malyl-CoA. Reaction R01256. No gene is listed for this step.
9) L-Malyl-CoA <=> Glyoxylate. Reaction R00473. No gene is listed for this step.
10) Glyoxylate <=> Glycine. Reaction R00588. No gene is listed for this step.

Reaction sequence 78 (genes listed for only part of it)
1) UDP-N-acetyl-alpha-D-glucosamine <=> UDP-2-acetamido-2,6-dideoxy-beta-L-arabino-hexos-4-ulose. Reaction R09697 (B565_2781, B565_2795), as in step 1 of reaction sequence 57.
2) UDP-2-acetamido-2,6-dideoxy-beta-L-arabino-hexos-4-ulose <=> UDP-4-amino-4,6-dideoxy-N-acetyl-beta-L-idosamine. UDP-2-acetamido-2,6-dideoxy-beta-L-arabino-hexos-4-ulose + L-Glutamate <=> UDP-4-amino-4,6-dideoxy-N-acetyl-beta-L-idosamine + 2-Oxoglutarate (R12606, EC 2.6.1.-). Catalysed by UDP-4-amino-4,6-dideoxy-N-acetyl-beta-L-idosamine transaminase / UDP-N-acetylbacillosamine transaminase: B565_2794.
3) UDP-4-amino-4,6-dideoxy-N-acetyl-beta-L-idosamine <=> UDP-2,4-diacetamido-2,4,6-trideoxy-beta-L-idose. UDP-4-amino-4,6-dideoxy-N-acetyl-beta-L-idosamine + Acetyl-CoA <=> UDP-2,4-diacetamido-2,4,6-trideoxy-beta-L-idose + CoA (R12561, EC 2.3.1.-). Catalysed by UDP-4-amino-4,6-dideoxy-N-acetyl-beta-L-idosamine acetyltransferase: B565_2791.
4) UDP-2,4-diacetamido-2,4,6-trideoxy-beta-L-idose <=> UDP-2,4-diacetamido-2,4,6-trideoxy-beta-L-gulose (R12563, EC 5.1.3.-). Catalysed by UDP-2,4-diacetamido-2,4,6-trideoxy-beta-L-idose 2-epimerase: B565_2793.
5) UDP-2,4-diacetamido-2,4,6-trideoxy-beta-L-gulose <=> 2,4-Diacetamido-2,4,6-trideoxy-beta-L-gulose. UDP-2,4-diacetamido-2,4,6-trideoxy-beta-L-gulose + H2O <=> 2,4-Diacetamido-2,4,6-trideoxy-beta-L-gulose + UDP (R12564, EC 3.6.1.-). Catalysed by UDP-2,4-diacetamido-2,4,6-trideoxy-beta-L-gulopyranose hydrolase / UDP-2-acetamido-4-(D-alanylamino)-2,4,6-trideoxy-alpha-D-mannopyranose hydrolase: B565_2790.
6) 2,4-Diacetamido-2,4,6-trideoxy-beta-L-gulose <=> 5,7-Diacetamido-3,5,7,9-tetradeoxy-L-glycero-D-galacto-non-2-ulosonic acid. 2,4-Diacetamido-2,4,6-trideoxy-beta-L-gulose + Phosphoenolpyruvate + H2O <=> 5,7-Diacetamido-3,5,7,9-tetradeoxy-L-glycero-D-galacto-non-2-ulosonic acid + Orthophosphate (R12565, EC 2.5.1.-). Catalysed by 2,4-diacetamido-2,4,6-trideoxy-beta-L-gulose transferase: B565_2792.
7) 5,7-Diacetamido-3,5,7,9-tetradeoxy-L-glycero-D-galacto-non-2-ulosonic acid <=> CMP-5,7-diacetamido-3,5,7,9-tetradeoxy-L-glycero-D-galacto-non-2-ulosonic acid. Reaction R12568. No gene is listed for this step.

Reaction sequence 79
1) L-Valine <=> 3-Methyl-2-oxobutanoic acid. Reaction R01214 (B565_3839), as in step 5 of reaction sequence 6.
2) 3-Methyl-2-oxobutanoic acid <=> 2-Dehydropantoate. 5,10-Methylenetetrahydrofolate + 3-Methyl-2-oxobutanoic acid + H2O <=> Tetrahydrofolate + 2-Dehydropantoate (R01226, EC 2.1.2.11). Catalysed by 3-methyl-2-oxobutanoate hydroxymethyltransferase: B565_0664.
3) 2-Dehydropantoate <=> (R)-Pantoate. (R)-Pantoate + NADP+ <=> 2-Dehydropantoate + NADPH + H+ (R02472, EC 1.1.1.169). Catalysed by 2-dehydropantoate 2-reductase: B565_3087.
4) New starting compound: L-Aspartate <=> beta-Alanine. L-Aspartate <=> beta-Alanine + CO2 (R00489, EC 4.1.1.15). Catalysed by glutamate decarboxylase: B565_0798.
5) (R)-Pantoate + beta-Alanine <=> Pantothenate. ATP + (R)-Pantoate + beta-Alanine <=> AMP + Diphosphate + Pantothenate (R02473, EC 6.3.2.1). Catalysed by pantoate--beta-alanine ligase: B565_0665.

Reaction sequence 80 (genes listed for only part of it)
1) D-Gluconic acid <=> 2-Dehydro-3-deoxy-D-gluconate. Reaction R01538. No gene is listed for this step.
2) 2-Dehydro-3-deoxy-D-gluconate <=> 2-Dehydro-3-deoxy-6-phospho-D-gluconate. ATP + 2-Dehydro-3-deoxy-D-gluconate <=> ADP + 2-Dehydro-3-deoxy-6-phospho-D-gluconate (R01541, EC 2.7.1.45). Catalysed by 2-dehydro-3-deoxygluconokinase: B565_2108.
3) 2-Dehydro-3-deoxy-6-phospho-D-gluconate <=> D-Glyceraldehyde 3-phosphate + Pyruvate (R05605, EC 4.1.2.14). Catalysed by 2-dehydro-3-deoxyphosphogluconate aldolase / (4S)-4-hydroxy-2-oxoglutarate aldolase: B565_0163, B565_2107.
4) D-Glyceraldehyde 3-phosphate <=> 3-Phospho-D-glyceroyl phosphate. Reaction R01061 (B565_0627, B565_0887), as in step 6 of reaction sequence 7.
5) 3-Phospho-D-glyceroyl phosphate <=> 3-Phospho-D-glycerate. Reaction R01512 (B565_0760), as in step 7 of reaction sequence 7.

Reaction sequence 81 (genes listed for only part of it)
1) L-Arginine <=> N2-Succinyl-L-arginine. Succinyl-CoA + L-Arginine <=> CoA + N2-Succinyl-L-arginine (R00832, EC 2.3.1.109). Catalysed by arginine N-succinyltransferase: B565_0980.
2) N2-Succinyl-L-arginine <=> N2-Succinyl-L-ornithine. N2-Succinyl-L-arginine + 2 H2O <=> N2-Succinyl-L-ornithine + CO2 + 2 Ammonia (R04189, EC 3.5.3.23). Catalysed by succinylarginine dihydrolase: B565_1037.
3) N2-Succinyl-L-ornithine <=> N-Succinyl-L-glutamate 5-semialdehyde. Reaction R04217. No gene is listed for this step.
4) N-Succinyl-L-glutamate 5-semialdehyde <=> N-Succinyl-L-glutamate. N-Succinyl-L-glutamate 5-semialdehyde + NAD+ + H2O <=> N-Succinyl-L-glutamate + NADH + H+ (R05049, EC 1.2.1.71). Catalysed by succinylglutamic semialdehyde dehydrogenase: B565_0981.
5) N-Succinyl-L-glutamate <=> L-Glutamate. N-Succinyl-L-glutamate + H2O <=> L-Glutamate + Succinate (R00411, EC 3.5.1.96). Catalysed by succinylglutamate desuccinylase: B565_1316.

Reaction sequence 82 (genes listed for only part of it)
1) L-Lysine <=> Cadaverine. L-Lysine <=> Cadaverine + CO2 (R00462, EC 4.1.1.18). Catalysed by lysine decarboxylase: B565_3003.
2) Cadaverine <=> 5-Aminopentanal. Reaction R12214. No gene is listed for this step.
3) 5-Aminopentanal <=> 5-Aminopentanoate. 5-Aminopentanal + NAD+ + H2O <=> 5-Aminopentanoate + NADH + H+ (R12215, EC 1.2.1.19). Catalysed by aminobutyraldehyde dehydrogenase: B565_1619.
4) 5-Aminopentanoate <=> 5-Oxopentanoate. 5-Aminopentanoate + 2-Oxoglutarate <=> 5-Oxopentanoate + L-Glutamate (R02274, EC 2.6.1.48). Catalysed by 4-aminobutyrate aminotransferase / (S)-3-amino-2-methylpropionate transaminase / 5-aminovalerate transaminase: B565_2860.
5) 5-Oxopentanoate <=> Glutarate. 5-Oxopentanoate + NAD+ + H2O <=> Glutarate + NADH + H+ (R02401, EC 1.2.1.20). Catalysed by succinate-semialdehyde dehydrogenase / glutarate-semialdehyde dehydrogenase: B565_2859.
6) Glutarate + 2-Oxoglutarate <=> (S)-2-Hydroxyglutarate + Succinate. Reaction R12216. No gene is listed for this step.
7) (S)-2-Hydroxyglutarate <=> 2-Oxoglutarate. Reaction R12217. No gene is listed for this step.

Reaction sequence 83 (genes listed for only part of it)
1) L-Methionine <=> S-Adenosyl-L-methionine. Orthophosphate + Diphosphate + S-Adenosyl-L-methionine <=> ATP + L-Methionine + H2O (R00177, EC 2.5.1.6). Catalysed by S-adenosylmethionine synthetase: B565_3023.
2) S-Adenosyl-L-methionine <=> S-Adenosyl-L-homocysteine. S-Adenosyl-L-methionine + DNA cytosine <=> S-Adenosyl-L-homocysteine + 5-Methylcytosine in DNA (R04858, EC 2.1.1.37). Catalysed by DNA (cytosine-5)-methyltransferase 1: B565_2537.
3) S-Adenosyl-L-homocysteine <=> L-Homocysteine. S-Adenosyl-L-homocysteine + H2O <=> Adenosine + L-Homocysteine (R00192, EC 3.13.2.1). Catalysed by adenosylhomocysteinase: B565_1229.
4) L-Serine + L-Homocysteine <=> L-Cystathionine. Reaction R01290. No gene is listed for this step.

Reaction sequence 84 (genes listed for only part of it)
1) Pyruvate <=> (R)-2-Methylmalate. Reaction R07399. No gene is listed for this step.
2) (R)-2-Methylmalate <=> 2-Methylmaleate. (R)-2-Methylmalate <=> 2-Methylmaleate + H2O (R03896, EC 4.2.1.35). Catalysed by 3-isopropylmalate/(R)-2-methylmalate dehydratase large subunit: B565_3377; 3-isopropylmalate/(R)-2-methylmalate dehydratase small subunit: B565_3378.
3) 2-Methylmaleate <=> D-erythro-3-Methylmalate. 2-Methylmaleate + H2O <=> D-erythro-3-Methylmalate (R03898, EC 4.2.1.35). Catalysed by 3-isopropylmalate/(R)-2-methylmalate dehydratase large subunit: B565_3377; 3-isopropylmalate/(R)-2-methylmalate dehydratase small subunit: B565_3378.
4) D-erythro-3-Methylmalate <=> 2-Oxobutanoate. 2-Oxobutanoate + CO2 + NADH + H+ <=> D-erythro-3-Methylmalate + NAD+ (R00994, EC 1.1.1.85). Catalysed by 3-isopropylmalate dehydrogenase: B565_3376.

Reaction sequence 85 (genes listed for only part of it)
1) L-Methionine <=> S-Adenosyl-L-methionine. Reaction R00177 (B565_3023), as in step 1 of reaction sequence 83.
2) S-Adenosyl-L-methionine <=> S-Adenosyl-L-homocysteine. Reaction R10404. No gene is listed for this step.
3) S-Adenosyl-L-homocysteine <=> S-Ribosyl-L-homocysteine. S-Adenosyl-L-homocysteine + H2O <=> S-Ribosyl-L-homocysteine + Adenine (R00194, EC 3.2.2.9). Catalysed by adenosylhomocysteine nucleosidase: B565_1465.
4) S-Ribosyl-L-homocysteine <=> L-Homocysteine. S-Ribosyl-L-homocysteine <=> (S)-4,5-Dihydroxypentane-2,3-dione + L-Homocysteine (R01291, EC 4.4.1.21). Catalysed by S-ribosylhomocysteine lyase: B565_3458.
5) L-Homocysteine <=> L-Cystathionine. Reaction R10305. No gene is listed for this step.
6) L-Cystathionine <=> L-Cysteine. Reaction R01001. No gene is listed for this step.

Reaction sequence 86 (genes listed for only part of it)
1) 5-(2-Hydroxyethyl)-4-methylthiazole <=> 4-Methyl-5-(2-phosphooxyethyl)thiazole. Reaction R04448. No gene is listed for this step.
2) New starting compound: 4-Amino-5-hydroxymethyl-2-methylpyrimidine <=> 4-Amino-2-methyl-5-(phosphooxymethyl)pyrimidine. ATP + 4-Amino-5-hydroxymethyl-2-methylpyrimidine <=> ADP + 4-Amino-2-methyl-5-(phosphooxymethyl)pyrimidine (R03471, EC 2.7.1.49). Catalysed by hydroxymethylpyrimidine kinase / phosphomethylpyrimidine kinase / thiamine-phosphate diphosphorylase: B565_3624.
3) 4-Amino-2-methyl-5-(phosphooxymethyl)pyrimidine <=> 4-Amino-5-hydroxymethyl-2-methylpyrimidine diphosphate. Reaction R04509 (B565_3624), as in step 7 of reaction sequence 17.
4) 4-Amino-5-hydroxymethyl-2-methylpyrimidine diphosphate + 4-Methyl-5-(2-phosphooxyethyl)thiazole <=> Thiamin monophosphate. 4-Amino-5-hydroxymethyl-2-methylpyrimidine diphosphate + 4-Methyl-5-(2-phosphooxyethyl)thiazole <=> Diphosphate + Thiamin monophosphate (R03223, EC 2.5.1.3). Catalysed by hydroxymethylpyrimidine kinase / phosphomethylpyrimidine kinase / thiamine-phosphate diphosphorylase: B565_3624.

Reaction sequence 87 (genes listed for only part of it)
1) Dimethylallyl diphosphate + Isopentenyl diphosphate <=> Geranyl diphosphate. Dimethylallyl diphosphate + Isopentenyl diphosphate <=> Diphosphate + Geranyl diphosphate (R01658, EC 2.5.1.1). Catalysed by farnesyl diphosphate synthase: B565_3203.
2) Geranyl diphosphate + Isopentenyl diphosphate <=> trans,trans-Farnesyl diphosphate. Geranyl diphosphate + Isopentenyl diphosphate <=> Diphosphate + trans,trans-Farnesyl diphosphate (R02003, EC 2.5.1.10). Catalysed by farnesyl diphosphate synthase: B565_3203.
3) trans,trans-Farnesyl diphosphate + Isopentenyl diphosphate <=> Geranylgeranyl diphosphate. Reaction R02061. No gene is listed for this step.

Reaction sequence 88 (genes listed for only part of it)
1) L-Arginine <=> Agmatine. L-Arginine <=> Agmatine + CO2 (R00566, EC 4.1.1.19). Catalysed by arginine decarboxylase: B565_1233.
2) Agmatine <=> Putrescine. Reaction R01157. No gene is listed for this step.
3) New starting compound: S-Adenosyl-L-methionine <=> S-Adenosylmethioninamine. Reaction R00178. No gene is listed for this step.
4) S-Adenosylmethioninamine + Putrescine <=> Spermidine. S-Adenosylmethioninamine + Putrescine <=> 5'-Methylthioadenosine + Spermidine (R01920, EC 2.5.1.16). Catalysed by spermidine synthase: B565_0155.

Reaction sequence 89 (genes listed for only part of it)
1) Triacylglycerol <=> 1,2-Diacyl-sn-glycerol. Triacylglycerol + H2O <=> 1,2-Diacyl-sn-glycerol + Fatty acid (R02250, EC 3.1.1.3). Catalysed by triacylglycerol lipase: B565_0247.
2) 1,2-Diacyl-sn-glycerol <=> 1-Acylglycerol. 1,2-Diacyl-sn-glycerol + H2O <=> 1-Acylglycerol + Fatty acid (R02687, EC 3.1.1.3). Catalysed by triacylglycerol lipase: B565_0247.
3) 1-Acylglycerol <=> Glycerol. Reaction R01351. No gene is listed for this step.

Reaction sequence 90 (genes listed for only part of it)
1) Sedoheptulose 7-phosphate <=> D-glycero-alpha-D-manno-Heptose 7-phosphate (R09769, EC 5.3.1.28). Catalysed by D-sedoheptulose 7-phosphate isomerase: B565_1195.
2) D-glycero-alpha-D-manno-Heptose 7-phosphate <=> D-glycero-alpha-D-manno-Heptose 1,7-bisphosphate. Reaction R09770. No gene is listed for this step.
3) D-glycero-alpha-D-manno-Heptose 1,7-bisphosphate <=> D-glycero-alpha-D-manno-Heptose 1-phosphate. D-glycero-alpha-D-manno-Heptose 1,7-bisphosphate + H2O <=> D-glycero-alpha-D-manno-Heptose 1-phosphate + Orthophosphate (R09771, EC 3.1.3.83). Catalysed by D-glycero-D-manno-heptose 1,7-bisphosphate phosphatase: B565_3716.
4) D-glycero-alpha-D-manno-Heptose 1-phosphate <=> GDP-D-glycero-alpha-D-manno-heptose. Reaction R09772. No gene is listed for this step.

Further reactions
3-Oxopropanoate <=> 3-Hydroxypropanoate. 3-Hydroxypropanoate + NADP+ <=> 3-Oxopropanoate + NADPH + H+ (R09289, EC 1.1.1.-). Catalysed by 3-hydroxy acid dehydrogenase / malonic semialdehyde reductase: B565_0461.
3-Hydroxypropionyl-CoA <=> Propenoyl-CoA. 3-Hydroxypropionyl-CoA <=> Propenoyl-CoA + H2O (R03045, EC 4.2.1.17). Catalysed by 3-hydroxyacyl-CoA dehydrogenase / enoyl-CoA hydratase / 3-hydroxybutyryl-CoA epimerase: B565_2037; 3-hydroxyacyl-CoA dehydrogenase / enoyl-CoA hydratase / 3-hydroxybutyryl-CoA epimerase / enoyl-CoA isomerase: B565_3934.
Propenoyl-CoA <=> Propanoyl-CoA. Propanoyl-CoA + NADP+ <=> Propenoyl-CoA + NADPH + H+ (R00919, EC 1.3.1.-). Catalysed by acrylyl-CoA reductase (NADPH): B565_3890.
Acetaldehyde <=> Acetyl-CoA. Acetaldehyde + CoA + NAD+ <=> Acetyl-CoA + NADH + H+ (R00228, EC 1.2.1.10). Catalysed by acetaldehyde dehydrogenase / alcohol dehydrogenase: B565_1387.
3-Oxo-OPC8-CoA <=> OPC6-CoA. OPC6-CoA + Acetyl-CoA <=> CoA + 3-Oxo-OPC8-CoA (R07891, EC 2.3.1.16). Catalysed by acetyl-CoA acyltransferase: B565_2038, B565_3935.
3-Oxo-OPC6-CoA <=> OPC4-CoA. OPC4-CoA + Acetyl-CoA <=> CoA + 3-Oxo-OPC6-CoA (R07895, EC 2.3.1.16). Catalysed by acetyl-CoA acyltransferase: B565_2038, B565_3935.
3-Oxo-OPC4-CoA <=> (+)-7-Isojasmonic acid CoA. (+)-7-Isojasmonic acid CoA + Acetyl-CoA <=> CoA + 3-Oxo-OPC4-CoA (R07899, EC 2.3.1.16). Catalysed by acetyl-CoA acyltransferase: B565_2038, B565_3935.
2-Oxoglutarate <=> L-Glutamate. L-Glutamate + NADP+ + H2O <=> 2-Oxoglutarate + Ammonia + NADPH + H+ (R00248, EC 1.4.1.13). Catalysed by glutamate synthase (NADPH) large chain: B565_2406; glutamate synthase (NADPH) small chain: B565_2407.
5'-Methylthioadenosine <=> 5-Methylthio-D-ribose. 5'-Methylthioadenosine + H2O <=> Adenine + 5-Methylthio-D-ribose (R01401, EC 3.2.2.9). Catalysed by adenosylhomocysteine nucleosidase: B565_1465.

Name of this pathway: Metabolic pathways - Aeromonas veronii B565
KEGG pathway avr01100
